# Cardiolipin Biosynthesis CL(10:0/12:0/i-13:0/19:0) (SMP0176792, PW178484)

Organism: Homo sapiens
Category: Metabolite Pathway / Metabolic

## Description
Cardiolipin (CL) is an important component of the inner mitochondrial membrane where it constitutes about 20% of the total lipid composition. It is essential for the optimal function of numerous enzymes that are involved in mitochondrial energy metabolism (Wikipedia). Cardiolipin biosynthesis occurs mainly in the mitochondria, but there also exists an alternative synthesis route for CDP-diacylglycerol that takes place in the endoplasmic reticulum. This second route may supplement this pathway. All membrane-localized enzymes are coloured dark green in the image. First, dihydroxyacetone phosphate (or glycerone phosphate) from glycolysis is used by the cytosolic enzyme glycerol-3-phosphate dehydrogenase [NAD(+)] to synthesize sn-glycerol 3-phosphate. Second, the mitochondrial outer membrane enzyme glycerol-3-phosphate acyltransferase esterifies an acyl-group to the sn-1 position of sn-glycerol 3-phosphate to form 1-acyl-sn-glycerol 3-phosphate (lysophosphatidic acid or LPA). Third, the enzyme 1-acyl-sn-glycerol-3-phosphate acyltransferase converts LPA into phosphatidic acid (PA or 1,2-diacyl-sn-glycerol 3-phosphate) by esterifying an acyl-group to the sn-2 position of the glycerol backbone. PA is then transferred to the inner mitochondrial membrane to continue cardiolipin synthesis. Fourth, magnesium-dependent phosphatidate cytidylyltransferase catalyzes the conversion of PA into CDP-diacylglycerol. Fifth, CDP-diacylglycerol--glycerol-3-phosphate 3-phosphatidyltransferase synthesizes phosphatidylglycerophosphate (PGP). Sixth, phosphatidylglycerophosphatase and protein-tyrosine phosphatase dephosphorylates PGP to form phosphatidylglycerol (PG). Last, cardiolipin synthase catalyzes the synthesis of cardiolipin by transferring a phosphatidyl group from a second CDP-diacylglycerol to PG. It requires a divalent metal cation cofactor.

## Reactions among these elements
1. Dihydroxyacetone phosphate + NADH => Glycerol 3-phosphate + NAD; enzyme: Glycerol-3-phosphate dehydrogenase [NAD(+)], cytoplasmic (GPD1)
2. Decanoyl-CoA + Glycerol 3-phosphate => Coenzyme A + LysoPA(10:0/0:0); enzyme: Glycerol-3-phosphate acyltransferase (GPAM), glycerol-3-phosphate acyltransferase
3. LysoPA(10:0/0:0) + Lauroyl-CoA => Coenzyme A + PA(10:0/12:0); enzyme: 1-Acyl-sn-glycerol-3-phosphate acyltransferase epsilon

## Proteins
Glycerol-3-phosphate dehydrogenase [NAD(+)], cytoplasmic (GPD1, P21695); 1-Acyl-sn-glycerol-3-phosphate acyltransferase epsilon (AGPAT5, Q9NUQ2); Phosphatidate cytidylyltransferase 2 (CDS2, O95674); CDP-diacylglycerol--glycerol-3-phosphate 3-phosphatidyltransferase, mitochondrial (PGS1, Q32NB8); Phosphatidylglycerophosphatase and protein-tyrosine phosphatase 1 (PTPMT1, Q8WUK0); Cardiolipin synthase (CRLS1, Q9UJA2); Glycerol-3-phosphate acyltransferase

## Genes in the diagram
GPAM

## Metabolites
CDP-DG(10:0/12:0); Coenzyme A; Cytidine monophosphate; Cytidine triphosphate; Decanoyl-CoA; Dihydroxyacetone phosphate; Glycerol 3-phosphate; Hydrogen Ion; Lauroyl-CoA; LysoPA(10:0/0:0); NAD; NADH; PA(10:0/12:0); PG(16:0/16:0); PGP(10:0/12:0); Phosphate; Pyrophosphate; Water

## References
PMID 16678169, PMID 21173190, PMID 22409430, PMID 16460752, PMID 24549054, PMID 7772607, PMID 14702039, PMID 17974005